Respiration in Helicobacter pylori GAM263BFi
Subsystem of AGORA2 Helicobacter pylori GAM263BFi, a genome-scale metabolic model of Helicobacter pylori GAM263BFi, version 2.01. It holds 6 reactions and 6 genes.
Reactions are grouped by the subsystem they have in other AGORA2 strains.

1. ATP synthase (four protons for one ATP), periplasmatic (ATPS4pp)
   ADP [cytoplasm] + 4 H+ [periplasm] + phosphate [cytoplasm] → ATP [cytoplasm] + H2O [cytoplasm] + 3 H+ [cytoplasm]

2. cytochrome-c oxidase (2 protons) (CYO1b), EC 1.9.3.1
   2 Ferrocytochrome C + 2 H+ + 0.5 O2 → 2 Ferricytochrome c + H2O  (cytoplasm)
   Genes: HMPREF1419_RS07985 or HMPREF1419_RS07990 or HMPREF1419_RS07995 or HMPREF1419_RS08000
   MetaNetX MNXR68605

3. Cytochrome oxidase, proton pump (Menaquinol), periplasmatic (CYOmqpp)
   4 H+ [cytoplasm] + Menaquinol 8 [cytoplasm] + 0.5 O2 [cytoplasm] → H2O [cytoplasm] + 4 H+ [periplasm] + Menaquinone 8 [cytoplasm]

4. Fe2 NAD oxidoreductase (FE2DH)
   2 Fe2+ + H+ + NAD+ ⇌ 2 Fe3+ + NADH  (cytoplasm)
   Genes: HMPREF1419_RS06745
   MetaNetX MNXR7459

5. flavin reductase (NAD) (FLVRx), EC 1.5.1.36, 1.5.1.41
   H+ + NADH + Riboflavin → NAD+ + Reduced riboflavin  (cytoplasm)
   Genes: HMPREF1419_RS05840
   MetaNetX MNXR82867

6. NADH dehydrogenase (ubiquinone-8 & 3.5 protons), periplasmatic (NADH6pp)
   4.5 H+ [cytoplasm] + NADH [cytoplasm] + Ubiquinone-8 [cytoplasm] → 3.5 H+ [periplasm] + NAD+ [cytoplasm] + Ubiquinol-8 [cytoplasm]